Arginine and proline metabolism in Streptococcus oralis (strain Uo5)
Subsystem of Path2Models BMID000000140994, a genome-scale metabolic model of Streptococcus oralis (strain Uo5). It holds 26 reactions and 24 genes.
The model assigns no subsystems; reactions are grouped by the KEGG pathway of their KEGG reaction, so a group may be only a fragment of its pathway. Arrows are two-way because the pipeline did not curate directions.

reaction | equation | compartment | EC | gene rule | PMID
2-(Nomega-L-arginino)succinate arginine-lyase (fumarate-forming) | L-argininium(1+) + fumarate(2-) <=> (N(omega)-L-arginino)succinate(1-) | intracellular | 4.3.2.1 | SOR_1849 or MetaCyc_GH8G_1849_MONOMER | -
L-Citrulline:L-aspartate ligase (AMP-forming) | H(+) + diphosphate(3-) + AMP + (N(omega)-L-arginino)succinate(1-) <=> L-citrulline zwitterion + ATP + L-aspartate(1-) | intracellular | 6.3.4.5 | SOR_1850 or MetaCyc_GH8G_1850_MONOMER | -
Carbamoyl-phosphate:L-ornithine carbamoyltransferase | H(+) + L-citrulline zwitterion + phosphate <=> L-ornithinium(1+) + carbamoyl phosphate(2-) | intracellular | 2.1.3.3 | MetaCyc_GH8G_1287_MONOMER | -
L-ornithine carboxy-lyase (putrescine-forming) | H(+) + L-ornithinium(1+) <=> putrescine + CO(2) | intracellular | 4.1.1.17 | MetaCyc_GH8G_1018_MONOMER | -
N-Carbamoylputrescine amidohydrolase | 2 H(+) + N-carbamoylputrescinium(1+) + H2O <=> putrescine + CO(2) + NH4(+) | intracellular | 3.5.1.53 | SOR_1013 | -
carboxyspermidine carboxy-lyase (spermidine-forming) | H(+) + carboxyspermidine <=> spermidine(3+) + CO(2) | intracellular | 4.1.1.-, 4.1.1.96 | SOR_1015 | -
carboxynorspermidine carboxy-lyase (norspermidine-forming) | H(+) + carboxynorspermidine <=> CO(2) + bis(3-azaniumylpropyl)azanium | intracellular | 4.1.1.-, 4.1.1.96 | SOR_1015 | -
S-adenosyl-L-methionine carboxy-lyase [(5-deoxy-5-adenosyl)(3-aminopropyl)methylsulfonium-forming] | H(+) + S-adenosyl-L-methionine <=> CO(2) + S-adenosylmethioninaminium | intracellular | 4.1.1.50 | - | -
S-adenosylmethioninamine:putrescine 3-aminopropyltransferase | H(+) + spermidine(3+) + 5'-S-methyl-5'-thioadenosine <=> putrescine + S-adenosylmethioninaminium | intracellular | 2.5.1.16 | SOR_1017 or MetaCyc_GH8G_1017_MONOMER | -
S-adenosylmethioninamine:spermidine 3-aminopropyltransferase | H(+) + 5'-S-methyl-5'-thioadenosine + spermine(4+) <=> spermidine(3+) + S-adenosylmethioninaminium | intracellular | 2.5.1.16, 2.5.1.22 | SOR_1017 or MetaCyc_GH8G_1017_MONOMER | -
acetyl-CoA:putrescine N-acetyltransferase | H(+) + N-acetylputrescinium + CoA <=> putrescine + acetyl-CoA(4-) | intracellular | 2.3.1.57 | SOR_0046 | -
N-Acetylputrescine acetylhydrolase | putrescine + acetate <=> N-acetylputrescinium + H2O | intracellular | 3.5.1.62 | SOR_0046 | -
L-Glutamate:NADP+ oxidoreductase (deaminating) | H2O + NADP(+) + L-glutamate <=> H(+) + NH4(+) + 2-oxoglutarate + NADPH | intracellular | 1.4.1.13, 1.4.1.2, 1.4.1.3, 1.4.1.4 | SOR_0778 or MetaCyc_GH8G_778_MONOMER | -
L-glutamate:NAD+ oxidoreductase (deaminating) | H2O + NAD(+) + L-glutamate <=> H(+) + NADH(2-) + NH4(+) + 2-oxoglutarate | intracellular | 1.4.1.2, 1.4.1.3, 1.4.1.4 | SOR_0778 or MetaCyc_GH8G_778_MONOMER | -
L-Proline:NAD+ 5-oxidoreductase | H(+) + H(+) + NADH(2-) + (S)-1-pyrroline-5-carboxylate <=> L-proline + NAD(+) | intracellular | 1.5.1.2, 1.5.99.8 | SOR_1228 | -
trans-4-Hydroxy-L-proline:NAD+ 5-oxidoreductase | H(+) + H(+) + NADH(2-) + 1-pyrroline-3-hydroxy-5-carboxylate <=> NAD(+) + trans-4-hydroxy-L-proline zwitterion | intracellular | 1.5.1.12, 1.5.1.2 | SOR_1228 | -
trans-4-Hydroxy-L-proline:NADP+ 5-oxidoreductase | H(+) + H(+) + NADPH + 1-pyrroline-3-hydroxy-5-carboxylate <=> NADP(+) + trans-4-hydroxy-L-proline zwitterion | intracellular | 1.5.1.12, 1.5.1.2 | SOR_1228 | -
trans-4-Hydroxy-L-proline:(acceptor) oxidoreductase | H(+) + FADH2 + 1-pyrroline-3-hydroxy-5-carboxylate <=> trans-4-hydroxy-L-proline zwitterion + FAD | intracellular | 1.5.-.-, 1.5.1.12, 1.5.99.8 | SOR_1228 | -
L-Proline:NADP+ 5-oxidoreductase | 2 H(+) + (S)-1-pyrroline-5-carboxylate + NADPH <=> L-proline + NADP(+) | intracellular | 1.5.1.2 | SOR_1228 or MetaCyc_GH8G_1228_MONOMER | -
L-glutamate-5-semialdehyde:NADP+ 5-oxidoreductase (phosphorylating) | H(+) + L-gamma-glutamyl phosphate(2-) + NADPH <=> L-glutamic 5-semialdehyde zwitterion + NADP(+) + phosphate | intracellular | 1.2.1.41 | SOR_1229 or MetaCyc_GH8G_1229_MONOMER | -
R03314 | H(+) + H2O + (S)-1-pyrroline-5-carboxylate <=> L-glutamic 5-semialdehyde zwitterion | intracellular | - | - | -
L-proline:(acceptor) oxidoreductase | H(+) + AH2 + (S)-1-pyrroline-5-carboxylate <=> L-proline + an oxidized electron acceptor | intracellular | 1.5.99.8 | SOR_1228 | -
L-Glutamate:ammonia ligase (ADP-forming) | H(+) + L-glutamine zwitterion + ADP + phosphate <=> NH4(+) + ATP + L-glutamate | intracellular | 6.3.1.2 | SOR_0365 or MetaCyc_GH8G_365_MONOMER | -
ATP:L-glutamate 5-phosphotransferase | ATP + L-glutamate <=> L-gamma-glutamyl phosphate(2-) + ADP | intracellular | 2.7.2.11 | SOR_1230 or MetaCyc_GH8G_1230_MONOMER | -
L-Glutamine amidohydrolase | H2O + L-glutamine zwitterion <=> NH4(+) + L-glutamate | intracellular | 1.4.1.13, 1.4.7.1, 3.5.1.2, 3.5.1.38, 4.3.3.6, 6.3.5.4, 6.3.5.5 | SOR_0365 or MetaCyc_GH8G_1285_MONOMER or MetaCyc_GH8G_1286_MONOMER | -
Agmatine iminohydrolase | H2O + agmatinium(2+) <=> N-carbamoylputrescinium(1+) + NH4(+) | intracellular | 3.5.3.12 | SOR_1014 | -